Phospholipid transfer protein (gene PLTP, UniProt P55058, HMDBP02549, locus 20q13.12); also called Lipid transfer protein II (part 15 of 22)

Organism: Homo sapiens

Associated metabolites
PA(20:3(5Z,11Z,14Z)-O(8,9)/12:0); PA(20:3(5Z,11Z,14Z)-O(8,9)/13:0); PA(20:3(5Z,11Z,14Z)-O(8,9)/14:0); PA(20:3(5Z,11Z,14Z)-O(8,9)/14:1(9Z)); PA(20:3(5Z,11Z,14Z)-O(8,9)/15:0); PA(20:3(5Z,11Z,14Z)-O(8,9)/16:0); PA(20:3(5Z,11Z,14Z)-O(8,9)/16:1(9Z)); PA(20:3(5Z,11Z,14Z)-O(8,9)/17:0); PA(20:3(5Z,11Z,14Z)-O(8,9)/18:0); PA(20:3(5Z,11Z,14Z)-O(8,9)/18:1(11Z)); PA(20:3(5Z,11Z,14Z)-O(8,9)/18:1(9Z)); PA(20:3(5Z,11Z,14Z)-O(8,9)/18:2(9Z,11Z)); PA(20:3(5Z,11Z,14Z)-O(8,9)/18:2(9Z,12Z)); PA(20:3(5Z,11Z,14Z)-O(8,9)/18:3(6Z,9Z,12Z)); PA(20:3(5Z,11Z,14Z)-O(8,9)/18:3(9Z,12Z,15Z)); PA(20:3(5Z,11Z,14Z)-O(8,9)/18:4(6Z,9Z,12Z,15Z)); PA(20:3(5Z,11Z,14Z)-O(8,9)/19:0); PA(20:3(5Z,11Z,14Z)-O(8,9)/19:2(10Z,13Z)); PA(20:3(5Z,11Z,14Z)-O(8,9)/20:0); PA(20:3(5Z,11Z,14Z)-O(8,9)/20:1(11Z)); PA(20:3(5Z,11Z,14Z)-O(8,9)/20:2(11Z,14Z)); PA(20:3(5Z,11Z,14Z)-O(8,9)/20:3(5Z,8Z,11Z)); PA(20:3(5Z,11Z,14Z)-O(8,9)/20:3(8Z,11Z,14Z)); PA(20:3(5Z,11Z,14Z)-O(8,9)/20:4(5Z,8Z,11Z,14Z)); PA(20:3(5Z,11Z,14Z)-O(8,9)/20:4(8Z,11Z,14Z,17Z)); PA(20:3(5Z,11Z,14Z)-O(8,9)/20:5(5Z,8Z,11Z,14Z,17Z)); PA(20:3(5Z,11Z,14Z)-O(8,9)/21:0); PA(20:3(5Z,11Z,14Z)-O(8,9)/22:0); PA(20:3(5Z,11Z,14Z)-O(8,9)/22:1(13Z)); PA(20:3(5Z,11Z,14Z)-O(8,9)/22:2(13Z,16Z)); PA(20:3(5Z,11Z,14Z)-O(8,9)/22:4(7Z,10Z,13Z,16Z)); PA(20:3(5Z,11Z,14Z)-O(8,9)/22:5(4Z,7Z,10Z,13Z,16Z)); PA(20:3(5Z,11Z,14Z)-O(8,9)/22:5(7Z,10Z,13Z,16Z,19Z)); PA(20:3(5Z,11Z,14Z)-O(8,9)/22:6(4Z,7Z,10Z,13Z,16Z,19Z)); PA(20:3(5Z,11Z,14Z)-O(8,9)/24:0); PA(20:3(5Z,11Z,14Z)-O(8,9)/24:1(15Z)); PA(20:3(5Z,11Z,14Z)-O(8,9)/2:0); PA(20:3(5Z,11Z,14Z)-O(8,9)/8:0); PA(20:3(5Z,11Z,14Z)-O(8,9)/a-13:0); PA(20:3(5Z,11Z,14Z)-O(8,9)/a-15:0); PA(20:3(5Z,11Z,14Z)-O(8,9)/a-17:0); PA(20:3(5Z,11Z,14Z)-O(8,9)/a-21:0); PA(20:3(5Z,11Z,14Z)-O(8,9)/a-25:0); PA(20:3(5Z,11Z,14Z)-O(8,9)/i-12:0); PA(20:3(5Z,11Z,14Z)-O(8,9)/i-13:0); PA(20:3(5Z,11Z,14Z)-O(8,9)/i-14:0); PA(20:3(5Z,11Z,14Z)-O(8,9)/i-15:0); PA(20:3(5Z,11Z,14Z)-O(8,9)/i-16:0); PA(20:3(5Z,11Z,14Z)-O(8,9)/i-17:0); PA(20:3(5Z,11Z,14Z)-O(8,9)/i-18:0); PA(20:3(5Z,11Z,14Z)-O(8,9)/i-19:0); PA(20:3(5Z,11Z,14Z)-O(8,9)/i-20:0); PA(20:3(5Z,11Z,14Z)-O(8,9)/i-21:0); PA(20:3(5Z,11Z,14Z)-O(8,9)/i-22:0); PA(20:3(5Z,11Z,14Z)-O(8,9)/i-24:0); PA(20:3(5Z,11Z,14Z)-O(8,9)/P-16:0); PA(20:3(5Z,8Z,11Z)-O(14R,15S)/10:0); PA(20:3(5Z,8Z,11Z)-O(14R,15S)/12:0); PA(20:3(5Z,8Z,11Z)-O(14R,15S)/13:0); PA(20:3(5Z,8Z,11Z)-O(14R,15S)/14:0); PA(20:3(5Z,8Z,11Z)-O(14R,15S)/14:1(9Z)); PA(20:3(5Z,8Z,11Z)-O(14R,15S)/15:0); PA(20:3(5Z,8Z,11Z)-O(14R,15S)/16:0); PA(20:3(5Z,8Z,11Z)-O(14R,15S)/16:1(9Z)); PA(20:3(5Z,8Z,11Z)-O(14R,15S)/17:0); PA(20:3(5Z,8Z,11Z)-O(14R,15S)/18:0); PA(20:3(5Z,8Z,11Z)-O(14R,15S)/18:1(11Z)); PA(20:3(5Z,8Z,11Z)-O(14R,15S)/18:1(9Z)); PA(20:3(5Z,8Z,11Z)-O(14R,15S)/18:2(9Z,11Z)); PA(20:3(5Z,8Z,11Z)-O(14R,15S)/18:2(9Z,12Z)); PA(20:3(5Z,8Z,11Z)-O(14R,15S)/18:3(6Z,9Z,12Z)); PA(20:3(5Z,8Z,11Z)-O(14R,15S)/18:3(9Z,12Z,15Z)); PA(20:3(5Z,8Z,11Z)-O(14R,15S)/18:4(6Z,9Z,12Z,15Z)); PA(20:3(5Z,8Z,11Z)-O(14R,15S)/19:0); PA(20:3(5Z,8Z,11Z)-O(14R,15S)/19:2(10Z,13Z)); PA(20:3(5Z,8Z,11Z)-O(14R,15S)/20:0); PA(20:3(5Z,8Z,11Z)-O(14R,15S)/20:1(11Z)); PA(20:3(5Z,8Z,11Z)-O(14R,15S)/20:2(11Z,14Z)); PA(20:3(5Z,8Z,11Z)-O(14R,15S)/20:3(5Z,8Z,11Z)); PA(20:3(5Z,8Z,11Z)-O(14R,15S)/20:3(8Z,11Z,14Z)); PA(20:3(5Z,8Z,11Z)-O(14R,15S)/20:4(5Z,8Z,11Z,14Z)); PA(20:3(5Z,8Z,11Z)-O(14R,15S)/20:4(8Z,11Z,14Z,17Z)); PA(20:3(5Z,8Z,11Z)-O(14R,15S)/20:5(5Z,8Z,11Z,14Z,17Z)); PA(20:3(5Z,8Z,11Z)-O(14R,15S)/21:0); PA(20:3(5Z,8Z,11Z)-O(14R,15S)/22:0); PA(20:3(5Z,8Z,11Z)-O(14R,15S)/22:1(13Z)); PA(20:3(5Z,8Z,11Z)-O(14R,15S)/22:2(13Z,16Z)); PA(20:3(5Z,8Z,11Z)-O(14R,15S)/22:4(7Z,10Z,13Z,16Z)); PA(20:3(5Z,8Z,11Z)-O(14R,15S)/22:5(4Z,7Z,10Z,13Z,16Z)); PA(20:3(5Z,8Z,11Z)-O(14R,15S)/22:5(7Z,10Z,13Z,16Z,19Z)); PA(20:3(5Z,8Z,11Z)-O(14R,15S)/22:6(4Z,7Z,10Z,13Z,16Z,19Z)); PA(20:3(5Z,8Z,11Z)-O(14R,15S)/24:0); PA(20:3(5Z,8Z,11Z)-O(14R,15S)/24:1(15Z)); PA(20:3(5Z,8Z,11Z)-O(14R,15S)/2:0); PA(20:3(5Z,8Z,11Z)-O(14R,15S)/8:0); PA(20:3(5Z,8Z,11Z)-O(14R,15S)/a-13:0); PA(20:3(5Z,8Z,11Z)-O(14R,15S)/a-15:0); PA(20:3(5Z,8Z,11Z)-O(14R,15S)/a-17:0); PA(20:3(5Z,8Z,11Z)-O(14R,15S)/a-21:0); PA(20:3(5Z,8Z,11Z)-O(14R,15S)/a-25:0); PA(20:3(5Z,8Z,11Z)-O(14R,15S)/i-12:0); PA(20:3(5Z,8Z,11Z)-O(14R,15S)/i-13:0); PA(20:3(5Z,8Z,11Z)-O(14R,15S)/i-14:0); PA(20:3(5Z,8Z,11Z)-O(14R,15S)/i-15:0); PA(20:3(5Z,8Z,11Z)-O(14R,15S)/i-16:0); PA(20:3(5Z,8Z,11Z)-O(14R,15S)/i-17:0); PA(20:3(5Z,8Z,11Z)-O(14R,15S)/i-18:0); PA(20:3(5Z,8Z,11Z)-O(14R,15S)/i-19:0); PA(20:3(5Z,8Z,11Z)-O(14R,15S)/i-20:0); PA(20:3(5Z,8Z,11Z)-O(14R,15S)/i-21:0); PA(20:3(5Z,8Z,11Z)-O(14R,15S)/i-22:0); PA(20:3(5Z,8Z,11Z)-O(14R,15S)/i-24:0); PA(20:3(5Z,8Z,11Z)-O(14R,15S)/P-16:0); PA(20:3(5Z,8Z,11Z)/14:0); PA(20:3(5Z,8Z,11Z)/14:1(9Z)); PA(20:3(5Z,8Z,11Z)/15:0); PA(20:3(5Z,8Z,11Z)/16:0); PA(20:3(5Z,8Z,11Z)/16:1(9Z)); PA(20:3(5Z,8Z,11Z)/18:0); PA(20:3(5Z,8Z,11Z)/18:1(11Z)); PA(20:3(5Z,8Z,11Z)/18:1(12Z)-2OH(9,10)); PA(20:3(5Z,8Z,11Z)/18:1(12Z)-O(9S,10R)); PA(20:3(5Z,8Z,11Z)/18:1(9Z)); PA(20:3(5Z,8Z,11Z)/18:1(9Z)-O(12,13)); PA(20:3(5Z,8Z,11Z)/18:2(10E,12Z)+=O(9)); PA(20:3(5Z,8Z,11Z)/18:2(9Z,11E)+=O(13)); PA(20:3(5Z,8Z,11Z)/18:2(9Z,12Z)); PA(20:3(5Z,8Z,11Z)/18:3(10,12,15)-OH(9)); PA(20:3(5Z,8Z,11Z)/18:3(6Z,9Z,12Z)); PA(20:3(5Z,8Z,11Z)/18:3(9,11,15)-OH(13)); PA(20:3(5Z,8Z,11Z)/18:3(9Z,12Z,15Z)); PA(20:3(5Z,8Z,11Z)/18:4(6Z,9Z,12Z,15Z)); PA(20:3(5Z,8Z,11Z)/20:0); PA(20:3(5Z,8Z,11Z)/20:1(11Z)); PA(20:3(5Z,8Z,11Z)/20:2(11Z,14Z)); PA(20:3(5Z,8Z,11Z)/20:3(5Z,11Z,14Z)-O(8,9)); PA(20:3(5Z,8Z,11Z)/20:3(5Z,8Z,11Z)); PA(20:3(5Z,8Z,11Z)/20:3(5Z,8Z,11Z)-O(14R,15S)); PA(20:3(5Z,8Z,11Z)/20:3(5Z,8Z,14Z)-O(11S,12R)); PA(20:3(5Z,8Z,11Z)/20:3(6,8,11)-OH(5)); PA(20:3(5Z,8Z,11Z)/20:3(8Z,11Z,14Z)); PA(20:3(5Z,8Z,11Z)/20:3(8Z,11Z,14Z)-2OH(5,6)); PA(20:3(5Z,8Z,11Z)/20:3(8Z,11Z,14Z)-O(5,6)); PA(20:3(5Z,8Z,11Z)/20:4(5E,8Z,12Z,14Z)-OH(11R)); PA(20:3(5Z,8Z,11Z)/20:4(5Z,7E,11Z,14Z)-OH(9)); PA(20:3(5Z,8Z,11Z)/20:4(5Z,8Z,10E,14Z)-OH(12S)); PA(20:3(5Z,8Z,11Z)/20:4(5Z,8Z,11Z,13E)+=O(15)); PA(20:3(5Z,8Z,11Z)/20:4(5Z,8Z,11Z,13E)-OH(15S)); PA(20:3(5Z,8Z,11Z)/20:4(5Z,8Z,11Z,14Z)); PA(20:3(5Z,8Z,11Z)/20:4(5Z,8Z,11Z,14Z)-OH(16R)); PA(20:3(5Z,8Z,11Z)/20:4(5Z,8Z,11Z,14Z)-OH(17)); PA(20:3(5Z,8Z,11Z)/20:4(5Z,8Z,11Z,14Z)-OH(18R)); PA(20:3(5Z,8Z,11Z)/20:4(5Z,8Z,11Z,14Z)-OH(19S)); PA(20:3(5Z,8Z,11Z)/20:4(5Z,8Z,11Z,14Z)-OH(20)); PA(20:3(5Z,8Z,11Z)/20:4(6E,8Z,11Z,13E)-2OH(5S,15S)); PA(20:3(5Z,8Z,11Z)/20:4(6E,8Z,11Z,14Z)+=O(5)); PA(20:3(5Z,8Z,11Z)/20:4(6E,8Z,11Z,14Z)-OH(5S)); PA(20:3(5Z,8Z,11Z)/20:4(6Z,8E,10E,14Z)-2OH(5S,12R)); PA(20:3(5Z,8Z,11Z)/20:4(7E,9E,11Z,13E)-3OH(5S,6R,15S)); PA(20:3(5Z,8Z,11Z)/20:4(8Z,11Z,14Z,17Z)); PA(20:3(5Z,8Z,11Z)/20:4(8Z,11Z,14Z,17Z)-2OH(5S,6R)); PA(20:3(5Z,8Z,11Z)/20:5(5Z,8Z,10E,14Z,17Z)-OH(12)); PA(20:3(5Z,8Z,11Z)/20:5(5Z,8Z,11Z,14Z,16E)-OH(18)); PA(20:3(5Z,8Z,11Z)/20:5(5Z,8Z,11Z,14Z,16E)-OH(18R)); PA(20:3(5Z,8Z,11Z)/20:5(5Z,8Z,11Z,14Z,17Z)); PA(20:3(5Z,8Z,11Z)/20:5(6E,8Z,11Z,14Z,17Z)-OH(5)); PA(20:3(5Z,8Z,11Z)/20:5(7Z,9Z,11E,13E,17Z)-3OH(5,6,15)); PA(20:3(5Z,8Z,11Z)/22:0); PA(20:3(5Z,8Z,11Z)/22:1(13Z)); PA(20:3(5Z,8Z,11Z)/22:2(13Z,16Z)); PA(20:3(5Z,8Z,11Z)/22:4(7Z,10Z,13Z,16Z)); PA(20:3(5Z,8Z,11Z)/22:5(4Z,7Z,10Z,13Z,16Z)); PA(20:3(5Z,8Z,11Z)/22:5(4Z,7Z,10Z,13Z,19Z)-O(16,17)); PA(20:3(5Z,8Z,11Z)/22:5(7Z,10Z,13Z,16Z,19Z)); PA(20:3(5Z,8Z,11Z)/22:6(4Z,7Z,10Z,12E,16Z,19Z)-OH(14)); PA(20:3(5Z,8Z,11Z)/22:6(4Z,7Z,10Z,13E,15E,19Z)-OH(17)); PA(20:3(5Z,8Z,11Z)/22:6(4Z,7Z,10Z,13Z,16Z,19Z)); PA(20:3(5Z,8Z,11Z)/22:6(4Z,7Z,11E,13Z,15E,19Z)-2OH(10S,17)); PA(20:3(5Z,8Z,11Z)/22:6(4Z,8Z,10Z,13Z,16Z,19Z)-OH(7)); PA(20:3(5Z,8Z,11Z)/22:6(5Z,7Z,10Z,13Z,16Z,19Z)-OH(4)); PA(20:3(5Z,8Z,11Z)/22:6(5Z,8E,10Z,13Z,15E,19Z)-2OH(7S, 17S)); PA(20:3(5Z,8Z,11Z)/24:0); PA(20:3(5Z,8Z,11Z)/24:1(15Z)); PA(20:3(5Z,8Z,11Z)/5-iso PGF2VI); PA(20:3(5Z,8Z,11Z)/6 keto-PGF1alpha); PA(20:3(5Z,8Z,11Z)/LTE4); PA(20:3(5Z,8Z,11Z)/PGD1); PA(20:3(5Z,8Z,11Z)/PGD2); PA(20:3(5Z,8Z,11Z)/PGE1); PA(20:3(5Z,8Z,11Z)/PGE2); PA(20:3(5Z,8Z,11Z)/PGF1alpha); PA(20:3(5Z,8Z,11Z)/PGF2alpha); PA(20:3(5Z,8Z,11Z)/PGJ2); PA(20:3(5Z,8Z,11Z)/TXB2); PA(20:3(5Z,8Z,14Z)-O(11S,12R)/10:0); PA(20:3(5Z,8Z,14Z)-O(11S,12R)/12:0); PA(20:3(5Z,8Z,14Z)-O(11S,12R)/13:0); PA(20:3(5Z,8Z,14Z)-O(11S,12R)/14:0); PA(20:3(5Z,8Z,14Z)-O(11S,12R)/14:1(9Z)); PA(20:3(5Z,8Z,14Z)-O(11S,12R)/15:0); PA(20:3(5Z,8Z,14Z)-O(11S,12R)/16:0); PA(20:3(5Z,8Z,14Z)-O(11S,12R)/16:1(9Z)); PA(20:3(5Z,8Z,14Z)-O(11S,12R)/17:0); PA(20:3(5Z,8Z,14Z)-O(11S,12R)/18:0); PA(20:3(5Z,8Z,14Z)-O(11S,12R)/18:1(11Z)); PA(20:3(5Z,8Z,14Z)-O(11S,12R)/18:1(9Z)); PA(20:3(5Z,8Z,14Z)-O(11S,12R)/18:2(9Z,11Z)); PA(20:3(5Z,8Z,14Z)-O(11S,12R)/18:2(9Z,12Z)); PA(20:3(5Z,8Z,14Z)-O(11S,12R)/18:3(6Z,9Z,12Z)); PA(20:3(5Z,8Z,14Z)-O(11S,12R)/18:3(9Z,12Z,15Z)); PA(20:3(5Z,8Z,14Z)-O(11S,12R)/18:4(6Z,9Z,12Z,15Z)); PA(20:3(5Z,8Z,14Z)-O(11S,12R)/19:0); PA(20:3(5Z,8Z,14Z)-O(11S,12R)/19:2(10Z,13Z)); PA(20:3(5Z,8Z,14Z)-O(11S,12R)/20:0); PA(20:3(5Z,8Z,14Z)-O(11S,12R)/20:1(11Z)); PA(20:3(5Z,8Z,14Z)-O(11S,12R)/20:2(11Z,14Z)); PA(20:3(5Z,8Z,14Z)-O(11S,12R)/20:3(5Z,8Z,11Z)); PA(20:3(5Z,8Z,14Z)-O(11S,12R)/20:3(8Z,11Z,14Z)); PA(20:3(5Z,8Z,14Z)-O(11S,12R)/20:4(5Z,8Z,11Z,14Z)); PA(20:3(5Z,8Z,14Z)-O(11S,12R)/20:4(8Z,11Z,14Z,17Z)); PA(20:3(5Z,8Z,14Z)-O(11S,12R)/20:5(5Z,8Z,11Z,14Z,17Z)); PA(20:3(5Z,8Z,14Z)-O(11S,12R)/21:0); PA(20:3(5Z,8Z,14Z)-O(11S,12R)/22:0); PA(20:3(5Z,8Z,14Z)-O(11S,12R)/22:1(13Z)); PA(20:3(5Z,8Z,14Z)-O(11S,12R)/22:2(13Z,16Z)); PA(20:3(5Z,8Z,14Z)-O(11S,12R)/22:4(7Z,10Z,13Z,16Z)); PA(20:3(5Z,8Z,14Z)-O(11S,12R)/22:5(4Z,7Z,10Z,13Z,16Z)); PA(20:3(5Z,8Z,14Z)-O(11S,12R)/22:5(7Z,10Z,13Z,16Z,19Z)); PA(20:3(5Z,8Z,14Z)-O(11S,12R)/22:6(4Z,7Z,10Z,13Z,16Z,19Z)); PA(20:3(5Z,8Z,14Z)-O(11S,12R)/24:0); PA(20:3(5Z,8Z,14Z)-O(11S,12R)/24:1(15Z)); PA(20:3(5Z,8Z,14Z)-O(11S,12R)/2:0); PA(20:3(5Z,8Z,14Z)-O(11S,12R)/8:0); PA(20:3(5Z,8Z,14Z)-O(11S,12R)/a-13:0); PA(20:3(5Z,8Z,14Z)-O(11S,12R)/a-15:0); PA(20:3(5Z,8Z,14Z)-O(11S,12R)/a-17:0); PA(20:3(5Z,8Z,14Z)-O(11S,12R)/a-21:0); PA(20:3(5Z,8Z,14Z)-O(11S,12R)/a-25:0); PA(20:3(5Z,8Z,14Z)-O(11S,12R)/i-12:0); PA(20:3(5Z,8Z,14Z)-O(11S,12R)/i-13:0); PA(20:3(5Z,8Z,14Z)-O(11S,12R)/i-14:0); PA(20:3(5Z,8Z,14Z)-O(11S,12R)/i-15:0); PA(20:3(5Z,8Z,14Z)-O(11S,12R)/i-16:0); PA(20:3(5Z,8Z,14Z)-O(11S,12R)/i-17:0); PA(20:3(5Z,8Z,14Z)-O(11S,12R)/i-18:0); PA(20:3(5Z,8Z,14Z)-O(11S,12R)/i-19:0); PA(20:3(5Z,8Z,14Z)-O(11S,12R)/i-20:0); PA(20:3(5Z,8Z,14Z)-O(11S,12R)/i-21:0); PA(20:3(5Z,8Z,14Z)-O(11S,12R)/i-22:0); PA(20:3(5Z,8Z,14Z)-O(11S,12R)/i-24:0); PA(20:3(5Z,8Z,14Z)-O(11S,12R)/P-16:0); PA(20:3(6,8,11)-OH(5)/10:0); PA(20:3(6,8,11)-OH(5)/12:0); PA(20:3(6,8,11)-OH(5)/13:0); PA(20:3(6,8,11)-OH(5)/14:0); PA(20:3(6,8,11)-OH(5)/14:1(9Z)); PA(20:3(6,8,11)-OH(5)/15:0); PA(20:3(6,8,11)-OH(5)/16:0); PA(20:3(6,8,11)-OH(5)/16:1(9Z)); PA(20:3(6,8,11)-OH(5)/17:0); PA(20:3(6,8,11)-OH(5)/18:0); PA(20:3(6,8,11)-OH(5)/18:1(11Z)); PA(20:3(6,8,11)-OH(5)/18:1(9Z)); PA(20:3(6,8,11)-OH(5)/18:2(9Z,11Z)); PA(20:3(6,8,11)-OH(5)/18:2(9Z,12Z)); PA(20:3(6,8,11)-OH(5)/18:3(6Z,9Z,12Z)); PA(20:3(6,8,11)-OH(5)/18:3(9Z,12Z,15Z)); PA(20:3(6,8,11)-OH(5)/18:4(6Z,9Z,12Z,15Z)); PA(20:3(6,8,11)-OH(5)/19:0); PA(20:3(6,8,11)-OH(5)/19:2(10Z,13Z)); PA(20:3(6,8,11)-OH(5)/20:0); PA(20:3(6,8,11)-OH(5)/20:1(11Z)); PA(20:3(6,8,11)-OH(5)/20:2(11Z,14Z)); PA(20:3(6,8,11)-OH(5)/20:3(5Z,8Z,11Z)); PA(20:3(6,8,11)-OH(5)/20:3(8Z,11Z,14Z)); PA(20:3(6,8,11)-OH(5)/20:4(5Z,8Z,11Z,14Z)); PA(20:3(6,8,11)-OH(5)/20:4(8Z,11Z,14Z,17Z)); PA(20:3(6,8,11)-OH(5)/20:5(5Z,8Z,11Z,14Z,17Z)); PA(20:3(6,8,11)-OH(5)/21:0); PA(20:3(6,8,11)-OH(5)/22:0); PA(20:3(6,8,11)-OH(5)/22:1(13Z)); PA(20:3(6,8,11)-OH(5)/22:2(13Z,16Z)); PA(20:3(6,8,11)-OH(5)/22:4(7Z,10Z,13Z,16Z)); PA(20:3(6,8,11)-OH(5)/22:5(4Z,7Z,10Z,13Z,16Z)); PA(20:3(6,8,11)-OH(5)/22:5(7Z,10Z,13Z,16Z,19Z)); PA(20:3(6,8,11)-OH(5)/22:6(4Z,7Z,10Z,13Z,16Z,19Z)); PA(20:3(6,8,11)-OH(5)/24:0); PA(20:3(6,8,11)-OH(5)/24:1(15Z)); PA(20:3(6,8,11)-OH(5)/2:0); PA(20:3(6,8,11)-OH(5)/8:0); PA(20:3(6,8,11)-OH(5)/a-13:0); PA(20:3(6,8,11)-OH(5)/a-15:0); PA(20:3(6,8,11)-OH(5)/a-17:0); PA(20:3(6,8,11)-OH(5)/a-21:0); PA(20:3(6,8,11)-OH(5)/a-25:0); PA(20:3(6,8,11)-OH(5)/i-12:0); PA(20:3(6,8,11)-OH(5)/i-13:0); PA(20:3(6,8,11)-OH(5)/i-14:0); PA(20:3(6,8,11)-OH(5)/i-15:0); PA(20:3(6,8,11)-OH(5)/i-16:0); PA(20:3(6,8,11)-OH(5)/i-17:0); PA(20:3(6,8,11)-OH(5)/i-18:0); PA(20:3(6,8,11)-OH(5)/i-19:0); PA(20:3(6,8,11)-OH(5)/i-20:0); PA(20:3(6,8,11)-OH(5)/i-21:0); PA(20:3(6,8,11)-OH(5)/i-22:0); PA(20:3(6,8,11)-OH(5)/i-24:0); PA(20:3(6,8,11)-OH(5)/P-16:0); PA(20:3(8Z,11Z,14Z)-2OH(5,6)/10:0); PA(20:3(8Z,11Z,14Z)-2OH(5,6)/12:0); PA(20:3(8Z,11Z,14Z)-2OH(5,6)/13:0); PA(20:3(8Z,11Z,14Z)-2OH(5,6)/14:0); PA(20:3(8Z,11Z,14Z)-2OH(5,6)/14:1(9Z)); PA(20:3(8Z,11Z,14Z)-2OH(5,6)/15:0); PA(20:3(8Z,11Z,14Z)-2OH(5,6)/16:0); PA(20:3(8Z,11Z,14Z)-2OH(5,6)/16:1(9Z)); PA(20:3(8Z,11Z,14Z)-2OH(5,6)/17:0); PA(20:3(8Z,11Z,14Z)-2OH(5,6)/18:0); PA(20:3(8Z,11Z,14Z)-2OH(5,6)/18:1(11Z)); PA(20:3(8Z,11Z,14Z)-2OH(5,6)/18:1(9Z)); PA(20:3(8Z,11Z,14Z)-2OH(5,6)/18:2(9Z,11Z)); PA(20:3(8Z,11Z,14Z)-2OH(5,6)/18:2(9Z,12Z)); PA(20:3(8Z,11Z,14Z)-2OH(5,6)/18:3(6Z,9Z,12Z)); PA(20:3(8Z,11Z,14Z)-2OH(5,6)/18:3(9Z,12Z,15Z)); PA(20:3(8Z,11Z,14Z)-2OH(5,6)/18:4(6Z,9Z,12Z,15Z)); PA(20:3(8Z,11Z,14Z)-2OH(5,6)/19:0); PA(20:3(8Z,11Z,14Z)-2OH(5,6)/19:2(10Z,13Z)); PA(20:3(8Z,11Z,14Z)-2OH(5,6)/20:0); PA(20:3(8Z,11Z,14Z)-2OH(5,6)/20:1(11Z)); PA(20:3(8Z,11Z,14Z)-2OH(5,6)/20:2(11Z,14Z)); PA(20:3(8Z,11Z,14Z)-2OH(5,6)/20:3(5Z,8Z,11Z)); PA(20:3(8Z,11Z,14Z)-2OH(5,6)/20:3(8Z,11Z,14Z)); PA(20:3(8Z,11Z,14Z)-2OH(5,6)/20:4(5Z,8Z,11Z,14Z)); PA(20:3(8Z,11Z,14Z)-2OH(5,6)/20:4(8Z,11Z,14Z,17Z)); PA(20:3(8Z,11Z,14Z)-2OH(5,6)/20:5(5Z,8Z,11Z,14Z,17Z)); PA(20:3(8Z,11Z,14Z)-2OH(5,6)/21:0); PA(20:3(8Z,11Z,14Z)-2OH(5,6)/22:0); PA(20:3(8Z,11Z,14Z)-2OH(5,6)/22:1(13Z)); PA(20:3(8Z,11Z,14Z)-2OH(5,6)/22:2(13Z,16Z)); PA(20:3(8Z,11Z,14Z)-2OH(5,6)/22:4(7Z,10Z,13Z,16Z)); PA(20:3(8Z,11Z,14Z)-2OH(5,6)/22:5(4Z,7Z,10Z,13Z,16Z)); PA(20:3(8Z,11Z,14Z)-2OH(5,6)/22:5(7Z,10Z,13Z,16Z,19Z)); PA(20:3(8Z,11Z,14Z)-2OH(5,6)/22:6(4Z,7Z,10Z,13Z,16Z,19Z)); PA(20:3(8Z,11Z,14Z)-2OH(5,6)/24:0); PA(20:3(8Z,11Z,14Z)-2OH(5,6)/24:1(15Z)); PA(20:3(8Z,11Z,14Z)-2OH(5,6)/2:0); PA(20:3(8Z,11Z,14Z)-2OH(5,6)/8:0); PA(20:3(8Z,11Z,14Z)-2OH(5,6)/a-13:0); PA(20:3(8Z,11Z,14Z)-2OH(5,6)/a-15:0); PA(20:3(8Z,11Z,14Z)-2OH(5,6)/a-17:0); PA(20:3(8Z,11Z,14Z)-2OH(5,6)/a-21:0); PA(20:3(8Z,11Z,14Z)-2OH(5,6)/a-25:0); PA(20:3(8Z,11Z,14Z)-2OH(5,6)/i-12:0); PA(20:3(8Z,11Z,14Z)-2OH(5,6)/i-13:0); PA(20:3(8Z,11Z,14Z)-2OH(5,6)/i-14:0); PA(20:3(8Z,11Z,14Z)-2OH(5,6)/i-15:0); PA(20:3(8Z,11Z,14Z)-2OH(5,6)/i-16:0); PA(20:3(8Z,11Z,14Z)-2OH(5,6)/i-17:0); PA(20:3(8Z,11Z,14Z)-2OH(5,6)/i-18:0); PA(20:3(8Z,11Z,14Z)-2OH(5,6)/i-19:0); PA(20:3(8Z,11Z,14Z)-2OH(5,6)/i-20:0); PA(20:3(8Z,11Z,14Z)-2OH(5,6)/i-21:0); PA(20:3(8Z,11Z,14Z)-2OH(5,6)/i-22:0); PA(20:3(8Z,11Z,14Z)-2OH(5,6)/i-24:0); PA(20:3(8Z,11Z,14Z)-2OH(5,6)/P-16:0); PA(20:3(8Z,11Z,14Z)-O(5,6)/10:0); PA(20:3(8Z,11Z,14Z)-O(5,6)/12:0); PA(20:3(8Z,11Z,14Z)-O(5,6)/13:0); PA(20:3(8Z,11Z,14Z)-O(5,6)/14:0); PA(20:3(8Z,11Z,14Z)-O(5,6)/14:1(9Z)); PA(20:3(8Z,11Z,14Z)-O(5,6)/15:0); PA(20:3(8Z,11Z,14Z)-O(5,6)/16:0); PA(20:3(8Z,11Z,14Z)-O(5,6)/16:1(9Z)); PA(20:3(8Z,11Z,14Z)-O(5,6)/17:0); PA(20:3(8Z,11Z,14Z)-O(5,6)/18:0); PA(20:3(8Z,11Z,14Z)-O(5,6)/18:1(11Z)); PA(20:3(8Z,11Z,14Z)-O(5,6)/18:1(9Z)); PA(20:3(8Z,11Z,14Z)-O(5,6)/18:2(9Z,11Z)); PA(20:3(8Z,11Z,14Z)-O(5,6)/18:2(9Z,12Z)); PA(20:3(8Z,11Z,14Z)-O(5,6)/18:3(6Z,9Z,12Z)); PA(20:3(8Z,11Z,14Z)-O(5,6)/18:3(9Z,12Z,15Z)); PA(20:3(8Z,11Z,14Z)-O(5,6)/18:4(6Z,9Z,12Z,15Z)); PA(20:3(8Z,11Z,14Z)-O(5,6)/19:0); PA(20:3(8Z,11Z,14Z)-O(5,6)/19:2(10Z,13Z)); PA(20:3(8Z,11Z,14Z)-O(5,6)/20:0); PA(20:3(8Z,11Z,14Z)-O(5,6)/20:1(11Z)); PA(20:3(8Z,11Z,14Z)-O(5,6)/20:2(11Z,14Z)); PA(20:3(8Z,11Z,14Z)-O(5,6)/20:3(5Z,8Z,11Z)); PA(20:3(8Z,11Z,14Z)-O(5,6)/20:3(8Z,11Z,14Z)); PA(20:3(8Z,11Z,14Z)-O(5,6)/20:4(5Z,8Z,11Z,14Z)); PA(20:3(8Z,11Z,14Z)-O(5,6)/20:4(8Z,11Z,14Z,17Z)); PA(20:3(8Z,11Z,14Z)-O(5,6)/20:5(5Z,8Z,11Z,14Z,17Z)); PA(20:3(8Z,11Z,14Z)-O(5,6)/21:0); PA(20:3(8Z,11Z,14Z)-O(5,6)/22:0); PA(20:3(8Z,11Z,14Z)-O(5,6)/22:1(13Z)); PA(20:3(8Z,11Z,14Z)-O(5,6)/22:2(13Z,16Z)); PA(20:3(8Z,11Z,14Z)-O(5,6)/22:4(7Z,10Z,13Z,16Z)); PA(20:3(8Z,11Z,14Z)-O(5,6)/22:5(4Z,7Z,10Z,13Z,16Z)); PA(20:3(8Z,11Z,14Z)-O(5,6)/22:5(7Z,10Z,13Z,16Z,19Z)); PA(20:3(8Z,11Z,14Z)-O(5,6)/22:6(4Z,7Z,10Z,13Z,16Z,19Z)); PA(20:3(8Z,11Z,14Z)-O(5,6)/24:0); PA(20:3(8Z,11Z,14Z)-O(5,6)/24:1(15Z)); PA(20:3(8Z,11Z,14Z)-O(5,6)/2:0); PA(20:3(8Z,11Z,14Z)-O(5,6)/8:0); PA(20:3(8Z,11Z,14Z)-O(5,6)/a-13:0); PA(20:3(8Z,11Z,14Z)-O(5,6)/a-15:0); PA(20:3(8Z,11Z,14Z)-O(5,6)/a-17:0); PA(20:3(8Z,11Z,14Z)-O(5,6)/a-21:0); PA(20:3(8Z,11Z,14Z)-O(5,6)/a-25:0); PA(20:3(8Z,11Z,14Z)-O(5,6)/i-12:0); PA(20:3(8Z,11Z,14Z)-O(5,6)/i-13:0); PA(20:3(8Z,11Z,14Z)-O(5,6)/i-14:0); PA(20:3(8Z,11Z,14Z)-O(5,6)/i-15:0); PA(20:3(8Z,11Z,14Z)-O(5,6)/i-16:0); PA(20:3(8Z,11Z,14Z)-O(5,6)/i-17:0); PA(20:3(8Z,11Z,14Z)-O(5,6)/i-18:0); PA(20:3(8Z,11Z,14Z)-O(5,6)/i-19:0); PA(20:3(8Z,11Z,14Z)-O(5,6)/i-20:0); PA(20:3(8Z,11Z,14Z)-O(5,6)/i-21:0); PA(20:3(8Z,11Z,14Z)-O(5,6)/i-22:0); PA(20:3(8Z,11Z,14Z)-O(5,6)/i-24:0); PA(20:3(8Z,11Z,14Z)-O(5,6)/P-16:0); PA(20:3(8Z,11Z,14Z)/14:0); PA(20:3(8Z,11Z,14Z)/14:1(9Z)); PA(20:3(8Z,11Z,14Z)/15:0); PA(20:3(8Z,11Z,14Z)/16:0); PA(20:3(8Z,11Z,14Z)/16:1(9Z)); PA(20:3(8Z,11Z,14Z)/18:0); PA(20:3(8Z,11Z,14Z)/18:1(11Z)); PA(20:3(8Z,11Z,14Z)/18:1(12Z)-2OH(9,10)); PA(20:3(8Z,11Z,14Z)/18:1(12Z)-O(9S,10R)); PA(20:3(8Z,11Z,14Z)/18:1(9Z)); PA(20:3(8Z,11Z,14Z)/18:1(9Z)-O(12,13)); PA(20:3(8Z,11Z,14Z)/18:2(10E,12Z)+=O(9)); PA(20:3(8Z,11Z,14Z)/18:2(9Z,11E)+=O(13)); PA(20:3(8Z,11Z,14Z)/18:2(9Z,12Z)); PA(20:3(8Z,11Z,14Z)/18:3(10,12,15)-OH(9)); PA(20:3(8Z,11Z,14Z)/18:3(6Z,9Z,12Z)); PA(20:3(8Z,11Z,14Z)/18:3(9,11,15)-OH(13)); PA(20:3(8Z,11Z,14Z)/18:3(9Z,12Z,15Z)); PA(20:3(8Z,11Z,14Z)/18:4(6Z,9Z,12Z,15Z)); PA(20:3(8Z,11Z,14Z)/20:0); PA(20:3(8Z,11Z,14Z)/20:1(11Z)); PA(20:3(8Z,11Z,14Z)/20:2(11Z,14Z)); PA(20:3(8Z,11Z,14Z)/20:3(5Z,11Z,14Z)-O(8,9)); PA(20:3(8Z,11Z,14Z)/20:3(5Z,8Z,11Z)); PA(20:3(8Z,11Z,14Z)/20:3(5Z,8Z,11Z)-O(14R,15S)); PA(20:3(8Z,11Z,14Z)/20:3(5Z,8Z,14Z)-O(11S,12R)); PA(20:3(8Z,11Z,14Z)/20:3(6,8,11)-OH(5)); PA(20:3(8Z,11Z,14Z)/20:3(8Z,11Z,14Z)); PA(20:3(8Z,11Z,14Z)/20:3(8Z,11Z,14Z)-2OH(5,6)); PA(20:3(8Z,11Z,14Z)/20:3(8Z,11Z,14Z)-O(5,6)); PA(20:3(8Z,11Z,14Z)/20:4(5E,8Z,12Z,14Z)-OH(11R)); PA(20:3(8Z,11Z,14Z)/20:4(5Z,7E,11Z,14Z)-OH(9)); PA(20:3(8Z,11Z,14Z)/20:4(5Z,8Z,10E,14Z)-OH(12S)); PA(20:3(8Z,11Z,14Z)/20:4(5Z,8Z,11Z,13E)+=O(15)); PA(20:3(8Z,11Z,14Z)/20:4(5Z,8Z,11Z,13E)-OH(15S)); PA(20:3(8Z,11Z,14Z)/20:4(5Z,8Z,11Z,14Z)); PA(20:3(8Z,11Z,14Z)/20:4(5Z,8Z,11Z,14Z)-OH(16R)); PA(20:3(8Z,11Z,14Z)/20:4(5Z,8Z,11Z,14Z)-OH(17)); PA(20:3(8Z,11Z,14Z)/20:4(5Z,8Z,11Z,14Z)-OH(18R)); PA(20:3(8Z,11Z,14Z)/20:4(5Z,8Z,11Z,14Z)-OH(19S)); PA(20:3(8Z,11Z,14Z)/20:4(5Z,8Z,11Z,14Z)-OH(20)); PA(20:3(8Z,11Z,14Z)/20:4(6E,8Z,11Z,13E)-2OH(5S,15S)); PA(20:3(8Z,11Z,14Z)/20:4(6E,8Z,11Z,14Z)+=O(5)); PA(20:3(8Z,11Z,14Z)/20:4(6E,8Z,11Z,14Z)-OH(5S)); PA(20:3(8Z,11Z,14Z)/20:4(6Z,8E,10E,14Z)-2OH(5S,12R)); PA(20:3(8Z,11Z,14Z)/20:4(7E,9E,11Z,13E)-3OH(5S,6R,15S)); PA(20:3(8Z,11Z,14Z)/20:4(8Z,11Z,14Z,17Z)); PA(20:3(8Z,11Z,14Z)/20:4(8Z,11Z,14Z,17Z)-2OH(5S,6R)); PA(20:3(8Z,11Z,14Z)/20:5(5Z,8Z,10E,14Z,17Z)-OH(12)); PA(20:3(8Z,11Z,14Z)/20:5(5Z,8Z,11Z,14Z,16E)-OH(18)); PA(20:3(8Z,11Z,14Z)/20:5(5Z,8Z,11Z,14Z,16E)-OH(18R)); PA(20:3(8Z,11Z,14Z)/20:5(5Z,8Z,11Z,14Z,17Z)); PA(20:3(8Z,11Z,14Z)/20:5(6E,8Z,11Z,14Z,17Z)-OH(5)); PA(20:3(8Z,11Z,14Z)/20:5(7Z,9Z,11E,13E,17Z)-3OH(5,6,15)); PA(20:3(8Z,11Z,14Z)/22:0); PA(20:3(8Z,11Z,14Z)/22:1(13Z)); PA(20:3(8Z,11Z,14Z)/22:2(13Z,16Z)); PA(20:3(8Z,11Z,14Z)/22:4(7Z,10Z,13Z,16Z)); PA(20:3(8Z,11Z,14Z)/22:5(4Z,7Z,10Z,13Z,16Z)); PA(20:3(8Z,11Z,14Z)/22:5(4Z,7Z,10Z,13Z,19Z)-O(16,17)); PA(20:3(8Z,11Z,14Z)/22:5(7Z,10Z,13Z,16Z,19Z)); PA(20:3(8Z,11Z,14Z)/22:6(4Z,7Z,10Z,12E,16Z,19Z)-OH(14)); PA(20:3(8Z,11Z,14Z)/22:6(4Z,7Z,10Z,13E,15E,19Z)-OH(17)); PA(20:3(8Z,11Z,14Z)/22:6(4Z,7Z,10Z,13Z,16Z,19Z)); PA(20:3(8Z,11Z,14Z)/22:6(4Z,7Z,11E,13Z,15E,19Z)-2OH(10S,17)); PA(20:3(8Z,11Z,14Z)/22:6(4Z,8Z,10Z,13Z,16Z,19Z)-OH(7)); PA(20:3(8Z,11Z,14Z)/22:6(5Z,7Z,10Z,13Z,16Z,19Z)-OH(4)); PA(20:3(8Z,11Z,14Z)/22:6(5Z,8E,10Z,13Z,15E,19Z)-2OH(7S, 17S)); PA(20:3(8Z,11Z,14Z)/24:0); PA(20:3(8Z,11Z,14Z)/24:1(15Z)); PA(20:3(8Z,11Z,14Z)/5-iso PGF2VI); PA(20:3(8Z,11Z,14Z)/6 keto-PGF1alpha); PA(20:3(8Z,11Z,14Z)/LTE4); PA(20:3(8Z,11Z,14Z)/PGD1); PA(20:3(8Z,11Z,14Z)/PGD2); PA(20:3(8Z,11Z,14Z)/PGE1); PA(20:3(8Z,11Z,14Z)/PGE2); PA(20:3(8Z,11Z,14Z)/PGF1alpha); PA(20:3(8Z,11Z,14Z)/PGF2alpha); PA(20:3(8Z,11Z,14Z)/PGJ2); PA(20:3(8Z,11Z,14Z)/TXB2); PA(20:4(5E,8Z,12Z,14Z)-OH(11R)/10:0); PA(20:4(5E,8Z,12Z,14Z)-OH(11R)/12:0); PA(20:4(5E,8Z,12Z,14Z)-OH(11R)/13:0); PA(20:4(5E,8Z,12Z,14Z)-OH(11R)/14:0); PA(20:4(5E,8Z,12Z,14Z)-OH(11R)/14:1(9Z)); PA(20:4(5E,8Z,12Z,14Z)-OH(11R)/15:0); PA(20:4(5E,8Z,12Z,14Z)-OH(11R)/16:0); PA(20:4(5E,8Z,12Z,14Z)-OH(11R)/16:1(9Z)); PA(20:4(5E,8Z,12Z,14Z)-OH(11R)/17:0); PA(20:4(5E,8Z,12Z,14Z)-OH(11R)/18:0); PA(20:4(5E,8Z,12Z,14Z)-OH(11R)/18:1(11Z)); PA(20:4(5E,8Z,12Z,14Z)-OH(11R)/18:1(9Z)); PA(20:4(5E,8Z,12Z,14Z)-OH(11R)/18:2(9Z,11Z)); PA(20:4(5E,8Z,12Z,14Z)-OH(11R)/18:2(9Z,12Z)); PA(20:4(5E,8Z,12Z,14Z)-OH(11R)/18:3(6Z,9Z,12Z)); PA(20:4(5E,8Z,12Z,14Z)-OH(11R)/18:3(9Z,12Z,15Z)); PA(20:4(5E,8Z,12Z,14Z)-OH(11R)/18:4(6Z,9Z,12Z,15Z)); PA(20:4(5E,8Z,12Z,14Z)-OH(11R)/19:0); PA(20:4(5E,8Z,12Z,14Z)-OH(11R)/19:2(10Z,13Z)); PA(20:4(5E,8Z,12Z,14Z)-OH(11R)/20:0); PA(20:4(5E,8Z,12Z,14Z)-OH(11R)/20:1(11Z)); PA(20:4(5E,8Z,12Z,14Z)-OH(11R)/20:2(11Z,14Z)); PA(20:4(5E,8Z,12Z,14Z)-OH(11R)/20:3(5Z,8Z,11Z)); PA(20:4(5E,8Z,12Z,14Z)-OH(11R)/20:3(8Z,11Z,14Z)); PA(20:4(5E,8Z,12Z,14Z)-OH(11R)/20:4(5Z,8Z,11Z,14Z)); PA(20:4(5E,8Z,12Z,14Z)-OH(11R)/20:4(8Z,11Z,14Z,17Z)); PA(20:4(5E,8Z,12Z,14Z)-OH(11R)/20:5(5Z,8Z,11Z,14Z,17Z)); PA(20:4(5E,8Z,12Z,14Z)-OH(11R)/21:0); PA(20:4(5E,8Z,12Z,14Z)-OH(11R)/22:0); PA(20:4(5E,8Z,12Z,14Z)-OH(11R)/22:1(13Z)); PA(20:4(5E,8Z,12Z,14Z)-OH(11R)/22:2(13Z,16Z)); PA(20:4(5E,8Z,12Z,14Z)-OH(11R)/22:4(7Z,10Z,13Z,16Z)); PA(20:4(5E,8Z,12Z,14Z)-OH(11R)/22:5(4Z,7Z,10Z,13Z,16Z)); PA(20:4(5E,8Z,12Z,14Z)-OH(11R)/22:5(7Z,10Z,13Z,16Z,19Z)); PA(20:4(5E,8Z,12Z,14Z)-OH(11R)/22:6(4Z,7Z,10Z,13Z,16Z,19Z)); PA(20:4(5E,8Z,12Z,14Z)-OH(11R)/24:0); PA(20:4(5E,8Z,12Z,14Z)-OH(11R)/24:1(15Z)); PA(20:4(5E,8Z,12Z,14Z)-OH(11R)/2:0); PA(20:4(5E,8Z,12Z,14Z)-OH(11R)/8:0); PA(20:4(5E,8Z,12Z,14Z)-OH(11R)/a-13:0); PA(20:4(5E,8Z,12Z,14Z)-OH(11R)/a-15:0); PA(20:4(5E,8Z,12Z,14Z)-OH(11R)/a-17:0); PA(20:4(5E,8Z,12Z,14Z)-OH(11R)/a-21:0); PA(20:4(5E,8Z,12Z,14Z)-OH(11R)/a-25:0); PA(20:4(5E,8Z,12Z,14Z)-OH(11R)/i-12:0); PA(20:4(5E,8Z,12Z,14Z)-OH(11R)/i-13:0); PA(20:4(5E,8Z,12Z,14Z)-OH(11R)/i-14:0); PA(20:4(5E,8Z,12Z,14Z)-OH(11R)/i-15:0); PA(20:4(5E,8Z,12Z,14Z)-OH(11R)/i-16:0); PA(20:4(5E,8Z,12Z,14Z)-OH(11R)/i-17:0); PA(20:4(5E,8Z,12Z,14Z)-OH(11R)/i-18:0); PA(20:4(5E,8Z,12Z,14Z)-OH(11R)/i-19:0); PA(20:4(5E,8Z,12Z,14Z)-OH(11R)/i-20:0); PA(20:4(5E,8Z,12Z,14Z)-OH(11R)/i-21:0); PA(20:4(5E,8Z,12Z,14Z)-OH(11R)/i-22:0); PA(20:4(5E,8Z,12Z,14Z)-OH(11R)/i-24:0); PA(20:4(5E,8Z,12Z,14Z)-OH(11R)/P-16:0)